Organism: Saccharomyces cerevisiae S288C
Source: YMDB

Reactions of these enzymes among the pathway's metabolites
1. PA(14:0/16:1(9Z)) + Hydrogen Ion + Cytidine triphosphate => Pyrophosphate + CDP-DG(14:0/16:1(9Z)); enzyme: Phosphatidate cytidylyltransferase (CDS1), Phosphatidate cytidylyltransferase, mitochondrial (TAM41)
2. CDP-DG(14:0/16:1(9Z)) + Glycerol 3-phosphate => PGP(14:0/16:1(9Z)) + Hydrogen Ion + Cytidine monophosphate; enzyme: CDP-diacylglycerol--glycerol-3-phosphate 3-phosphatidyltransferase (PGS1)
3. PGP(14:0/16:1(9Z)) + Water => Phosphate + PG(14:0/16:1(9Z)); enzyme: Phosphatidylglycerophosphatase GEP4, mitochondrial (GEP4)
4. PG(14:0/16:1(9Z)) + CDP-DG(16:0/16:0) => Cytidine monophosphate + Hydrogen Ion + CL(14:0/16:1(9Z)/18:1(11Z)/22:1(11Z)); enzyme: Cardiolipin synthase (CRD1)
5. CL(14:0/16:1(9Z)/18:1(11Z)/22:1(11Z)) => 1-MLCL(0:0/16:0/16:0/16:0); enzyme: Cld1p (N1P9W4)
6. 2-MLCL(16:0/16:0/16:0/0:0) => CL(14:0/16:1(9Z)/18:1(11Z)/22:1(11Z)); enzyme: Taz1p (N1NWI7)

Proteins
Probable 1-acyl-sn-glycerol-3-phosphate acyltransferase (SLC1, YDL052C, P33333); Glycerol-3-phosphate O-acyltransferase 1 (GPT1, YBL011W, P32784); Glycerol-3-phosphate O-acyltransferase 2 (GPT2, YKR067W, P36148); Lysophospholipid acyltransferase (ALE1, YOR175C, Q08548); CDP-diacylglycerol--glycerol-3-phosphate 3-phosphatidyltransferase (PGS1, YCL004W, P25578); Phosphatidate cytidylyltransferase (CDS1, YBR029C, P38221); Cardiolipin synthase (CRD1, YDL142C, Q07560); Lipase 5 (TGL5, YOR081C, Q12043); Lipase 4 (TGL4, YKR089C, P36165); Phosphatidylglycerophosphatase GEP4, mitochondrial (GEP4, YHR100C, P38812); Taz1p (N1NWI7); Cld1p (N1P9W4); Mitochondrial distribution and morphology protein 35 (MDM35, YKL053C-A, O60200); Mitochondrial distribution and morphology protein 10 (MDM10, YAL010C, P18409); Maintenance of mitochondrial morphology protein 1 (MMM1, YLL006W, P41800); Mitochondrial distribution and morphology protein 34 (MDM34, YGL219C, P53083); Phosphatidate cytidylyltransferase, mitochondrial (TAM41, YGR046W, P53230); Protein UPS1, mitochondrial (UPS1, YLR193C, Q05776); Lysophosphatidic acid:oleoyl-CoA acyltransferase 1 (LOA1, YPR139C, Q06508); Mitochondrial distribution and morphology protein 12 (MDM12, YOL009C, Q92328)

Metabolites
Coenzyme A; Glycerol 3-phosphate; Pyrophosphate; LPA(16:0/0:0); Cytidine triphosphate; Palmityl-CoA; Dihydroxyacetone phosphate; Cytidine monophosphate; NADPH; NADP; hexadec-2-enoyl-CoA; palmitoyl-CoA; hydron; water; phosphate; PA(14:0/16:1(9Z)); PA(16:0/16:1(9Z)); CL(14:0/16:1(9Z)/18:1(11Z)/22:1(11Z)); 1-MLCL(0:0/16:0/16:0/16:0); 2-MLCL(16:0/16:0/16:0/0:0); CDP-DG(14:0/16:1(9Z)); CDP-DG(16:0/16:0); PGP(14:0/16:1(9Z)); PG(14:0/16:1(9Z)); Glycerone phosphate

Pathway: Cardiolipin Biosynthesis CL(14:0/16:1(9Z)/18:1(11Z)/22:1(11Z)) (PW009198)